L-arginine biosynthesis II (acetyl cycle) in an organism or community that the file does not name
Subsystem of GCA_010669225.1 (dienerlab/2026_strain_course), a genome-scale metabolic model of an organism or community that the file does not name. It holds 10 reactions and 10 genes.

- H2O + 2 ATP + L-Glutamine + H2CO3 => Phosphate + 2 H+ + 2 ADP + Carbamoylphosphate + L-Glutamate in the cytosol. hydrogen-carbonate:L-glutamine amido-ligase (ADP-forming, carbamate-phosphorylating) (EC 6.3.5.5), encoded by CP048627_1_1913 and CP048627_1_1914. KEGG R00575; MetaNetX MNXR96485.
- Acetyl-CoA + L-Glutamate => H+ + CoA + N-Acetyl-L-glutamate in the cytosol. Acetyl-CoA:L-glutamate N-acetyltransferase (EC 2.3.1.1), encoded by CP048627_1_340 or CP048627_1_345. KEGG R00259; MetaNetX MNXR95259.
- ATP + N-Acetyl-L-glutamate <=> ADP + n-acetylglutamyl-phosphate in the cytosol. ATP:N-acetyl-L-glutamate 5-phosphotransferase (EC 2.7.2.8), encoded by CP048627_1_344. KEGG R02649; MetaNetX MNXR95256.
- Phosphate + NADP + 2-Acetamido-5-oxopentanoate <=> H+ + NADPH + n-acetylglutamyl-phosphate in the cytosol. N-acetyl-L-glutamate-5-semialdehyde:NADP+ 5-oxidoreductase (phosphrylating) (EC 1.2.1.38), encoded by CP048627_1_346. KEGG R03443; MetaNetX MNXR95530.
- L-Glutamate + N-Acetylornithine => N-Acetyl-L-glutamate + Ornithine in the cytosol. N2-Acetyl-L-ornithine:L-glutamate N-acetyltransferase (EC 2.3.1.35), encoded by CP048627_1_345. KEGG R02282; MetaNetX MNXR102221.
- Carbamoylphosphate + Ornithine => Phosphate + H+ + Citrulline in the cytosol. Carbamoyl-phosphate:L-ornithine carbamoyltransferase (EC 2.1.3.3), encoded by CP048627_1_342. KEGG R01398; MetaNetX MNXR102137.
- ATP + L-Aspartate + Citrulline => PPi + 2 H+ + AMP + L-Argininosuccinate in the cytosol. L-Citrulline:L-aspartate ligase (AMP-forming) (EC 6.3.4.5), encoded by CP048627_1_341. MetaNetX MNXR95949.
- L-Argininosuccinate <=> Fumarate + L-Arginine in the cytosol. 2-(Nomega-L-arginino)succinate arginine-lyase (fumarate-forming) (EC 4.3.2.1), encoded by CP048627_1_340. MetaNetX MNXR95948.
- 2-Oxoglutarate + N-Acetylornithine <=> L-Glutamate + 2-Acetamido-5-oxopentanoate in the cytosol. N2-Acetyl-L-ornithine:2-oxoglutarate aminotransferase (EC 2.6.1.11), encoded by CP048627_1_1276 or CP048627_1_343. KEGG R02283; MetaNetX MNXR95388.
- NH3 + 2 ATP + H2CO3 => Phosphate + 2 H+ + 2 ADP + Carbamoylphosphate in the cytosol. rxn07456 (EC 6.3.5.5), encoded by CP048627_1_1913 and CP048627_1_1914. KEGG R07641; MetaNetX MNXR96486.